Phenylalanine metabolism in Coraliomargarita akajimensis (strain DSM 45221 / IAM 15411 / JCM 23193 / KCTC 12865)
Subsystem of Path2Models BMID000000141557, a genome-scale metabolic model of Coraliomargarita akajimensis (strain DSM 45221 / IAM 15411 / JCM 23193 / KCTC 12865). It holds 12 reactions and 7 genes.
The model assigns no subsystems; reactions are grouped by the KEGG pathway of their KEGG reaction, so a group may be only a fragment of its pathway. Arrows are two-way because the pipeline did not curate directions.

1. L-Phenylalanine:2-oxoglutarate aminotransferase (MNXR32168_i), EC 2.6.1.1, 2.6.1.24, 2.6.1.42, 2.6.1.5, 2.6.1.57, 2.6.1.58, 2.6.1.60, 2.6.1.7, 2.6.1.9
   2-oxoglutarate + L-phenylalanine <=> keto-phenylpyruvate + L-glutamate  (intracellular)
   Genes: Caka_2359 or Caka_2432 or Caka_2525

2. L-phenylalanine:NAD+ oxidoreductase (deaminating) (MNXR7121_i), EC 1.4.1.20, 1.4.1.9
   H2O + NAD(+) + L-phenylalanine <=> H(+) + NADH(2-) + NH4(+) + keto-phenylpyruvate  (intracellular)
   Genes: Caka_2359 or Caka_2432 or Caka_2525

3. (S)-3-hydroxyacyl-CoA:NAD+ oxidoreductase (MNXR60328_i), EC 1.1.1.157, 1.1.1.35
   H(+) + NADH(2-) + 3-oxoadipyl-CoA(5-) <=> 3-hydroxyadipyl-CoA + NAD(+)  (intracellular)

4. acetaldehyde:NAD+ oxidoreductase (CoA-acetylating) (MNXR353_i), EC 1.2.1.10
   H(+) + NADH(2-) + acetyl-CoA(4-) <=> CoA + acetaldehyde + NAD(+)  (intracellular)
   Genes: MetaCyc_GI4D_222_MONOMER or MetaCyc_GI4D_447_MONOMER

5. L-Phenylalanine:oxygen oxidoreductase (deaminating) (MNXR10200_i), EC 1.4.3.2
   H2O + dioxygen + L-phenylalanine <=> NH4(+) + keto-phenylpyruvate + hydrogen peroxide  (intracellular)
   Genes: Caka_2359 or Caka_2432 or Caka_2525

6. L-phenylalanine:pyruvate aminotransferase (MNXR8072_i), EC 2.6.1.58
   pyruvate + L-phenylalanine <=> keto-phenylpyruvate + L-alanine zwitterion  (intracellular)
   Genes: Caka_2359 or Caka_2432 or Caka_2525

7. 2-oxepin-2(3H)-ylideneacetyl-CoA hydrolyase (MNXR61239_i), EC 3.7.1.16
   H2O + oxepin-CoA <=> 3-oxo-5,6-dehydrosuberyl-CoA semialdehyde  (intracellular)

8. 3-oxo-5,6-dehydrosuberyl-CoA semialdehyde:NADP+ oxidoreductase (MNXR61234_i), EC 1.17.1.7
   H2O + 3-oxo-5,6-dehydrosuberyl-CoA semialdehyde + NADP(+) <=> 2 H(+) + 3-oxo-5,6-dehydrosuberyl-CoA + NADPH  (intracellular)

9. 2-(1,2-epoxy-1,2-dihydrophenyl)acetyl-CoA isomerase (MNXR19039_i), EC 5.3.3.18
   oxepin-CoA <=> 2-(1,2-epoxy-1,2-dihydrophenyl)acetyl-CoA  (intracellular)
   Genes: MetaCyc_GI4D_221_MONOMER

10. phenylacetyl-CoA:oxygen oxidoreductase (1,2-epoxidizing) (MNXR19040_i), EC 1.14.13.149
   H2O + 2-(1,2-epoxy-1,2-dihydrophenyl)acetyl-CoA + NADP(+) <=> H(+) + dioxygen + phenylacetyl-CoA(4-) + NADPH  (intracellular)

11. L-Phenylalanine:oxygen 2-oxidoreductase (decarboxylating) (MNXR59176_i), EC 1.11.1.21, 1.11.1.7
   dioxygen + L-phenylalanine <=> CO(2) + 2-phenylacetamide  (intracellular)
   Genes: Caka_0030

12. Phenylacetate:CoA ligase (MNXR4073_i), EC 6.2.1.-, 6.2.1.30
   diphosphate(3-) + AMP + phenylacetyl-CoA(4-) <=> CoA + ATP + phenylacetate  (intracellular)

Genes: Caka_2359, Caka_2432, Caka_2525, Caka_0030, MetaCyc_GI4D_221_MONOMER, MetaCyc_GI4D_222_MONOMER, MetaCyc_GI4D_447_MONOMER